Glycolysis / Gluconeogenesis in Chlamydia trachomatis L2b/Canada2
Subsystem of Path2Models BMID000000142782, a genome-scale metabolic model of Chlamydia trachomatis L2b/Canada2. It holds 27 reactions and 31 genes.
The model assigns no subsystems; reactions are grouped by the KEGG pathway of their KEGG reaction, so a group may be only a fragment of its pathway. Arrows are two-way because the pipeline did not curate directions.

1. D-glyceraldehyde-3-phosphate:NAD+ oxidoreductase (phosphorylating) (MNXR2549_i), EC 1.2.1.12, 1.2.1.13, 1.2.1.59
   H(+) + NADH(2-) + 3-phosphonato-D-glyceroyl phosphate(4-) <-> D-glyceraldehyde 3-phosphate + NAD(+) + phosphate  (intracellular)
   Genes: L2BCAN2_00532

2. D-glyceraldehyde-3-phosphate aldose-ketose-isomerase (MNXR5115_i), EC 5.3.1.1
   glycerone phosphate <-> D-glyceraldehyde 3-phosphate  (intracellular)
   Genes: L2BCAN2_00338 or MetaCyc_GJU4_346_MONOMER

3. D-glyceraldehyde-3-phosphate:NADP+ oxidoreductase (phosphorylating) (MNXR2550_i), EC 1.2.1.13, 1.2.1.59
   H(+) + 3-phosphonato-D-glyceroyl phosphate(4-) + NADPH <-> NADP(+) + D-glyceraldehyde 3-phosphate + phosphate  (intracellular)
   Genes: L2BCAN2_00532 or MetaCyc_GJU4_536_MONOMER

4. D-fructose-1,6-bisphosphate D-glyceraldehyde-3-phosphate-lyase (glycerone-phosphate-forming) (MNXR2184_i), EC 4.1.2.13
   D-fructofuranose 1,6-bisphosphate(4-) <-> D-glyceraldehyde 3-phosphate + glycerone phosphate  (intracellular)
   Genes: MetaCyc_GJU4_226_MONOMER

5. D-glyceraldehyde 3-phosphate:NADP+ oxidoreductase (MNXR6972_i), EC 1.2.1.9
   H2O + NADP(+) + D-glyceraldehyde 3-phosphate <-> 2 H(+) + 3-phospho-D-glycerate + NADPH  (intracellular)
   Genes: MetaCyc_GJU4_536_MONOMER

6. 2-Phospho-D-glycerate 2,3-phosphomutase (MNXR4195_i), EC 5.4.2.1, 5.4.2.4
   3-phospho-D-glycerate <-> 2-phospho-D-glycerate  (intracellular)
   Genes: L2BCAN2_00763 or MetaCyc_GJU4_763_MONOMER

7. 2-phospho-D-glycerate hydro-lyase (phosphoenolpyruvate-forming) (MNXR1898_i), EC 4.2.1.11
   H2O + phosphoenolpyruvate <-> 2-phospho-D-glycerate  (intracellular)
   Genes: L2BCAN2_00615 or MetaCyc_GJU4_618_MONOMER

8. ATP:3-phospho-D-glycerate 1-phosphotransferase (MNXR4189_i), EC 2.7.2.3
   3-phosphonato-D-glyceroyl phosphate(4-) + ADP <-> 3-phospho-D-glycerate + ATP  (intracellular)
   Genes: L2BCAN2_00733 or MetaCyc_GJU4_733_MONOMER

9. enzyme N6-(dihydrolipoyl)lysine:NAD+ oxidoreductase (MNXR60456_i), EC 1.8.1.4
   H(+) + NADH(2-) + Enzyme N6-(lipoyl)lysine <-> dihydrolipoylprotein + NAD(+)  (intracellular)
   Genes: L2BCAN2_00585 or L2BCAN2_00056 or L2BCAN2_00057 or L2BCAN2_00415 or L2BCAN2_00352 or L2BCAN2_00251 or L2BCAN2_00252 or L2BCAN2_00253

10. acetyl-CoA:enzyme N6-(dihydrolipoyl)lysine S-acetyltransferase (MNXR15075_i), EC 2.3.1.12
   dihydrolipoylprotein + acetyl-CoA(4-) <-> CoA + [Dihydrolipoyllysine-residue acetyltransferase] S-acetyldihydrolipoyllysine  (intracellular)
   Genes: L2BCAN2_00253 or L2BCAN2_00251 or L2BCAN2_00252 or L2BCAN2_00585

11. R03270 (MNXR59470_i), EC 1.2.4.1
   H(+) + [Dihydrolipoyllysine-residue acetyltransferase] S-acetyldihydrolipoyllysine + Thiamine diphosphate <-> 2-Hydroxyethyl-ThPP + Enzyme N6-(lipoyl)lysine  (intracellular)
   Genes: L2BCAN2_00251 or L2BCAN2_00252 or L2BCAN2_00253 or L2BCAN2_00585

12. pyruvate:thiamin diphosphate acetaldehydetransferase (decarboxylating) (MNXR59103_i), EC 1.2.4.1, 2.2.1.6, 4.1.1.1
   H(+) + H(+) + pyruvate + Thiamine diphosphate <-> CO(2) + 2-Hydroxyethyl-ThPP  (intracellular)
   Genes: L2BCAN2_00251 or L2BCAN2_00252 or L2BCAN2_00253 or L2BCAN2_00585 or MetaCyc_GJU4_259_MONOMER or MetaCyc_GJU4_260_MONOMER or MetaCyc_GJU4_261_MONOMER

13. GTP:oxaloacetate carboxy-lyase (adding GTP;phosphoenolpyruvate-forming) (MNXR55831_i), EC 4.1.1.32
   H(+) + oxaloacetate + GTP <-> CO(2) + GDP(2-) + phosphoenolpyruvate  (intracellular)
   Genes: L2BCAN2_00751 or MetaCyc_GJU4_751_MONOMER

14. ITP:oxaloacetate carboxy-lyase (adding ITP; phosphoenolpyruvate-forming) (MNXR57656_i), EC 4.1.1.32, 4.1.1.49
   H(+) + CO(2) + phosphoenolpyruvate + IDP <-> ITP(3-) + oxaloacetate  (intracellular)
   Genes: L2BCAN2_00751

15. ATP:oxaloacetate carboxy-lyase (transphosphorylating;phosphoenolpyruvate-forming) (MNXR4383_i), EC 4.1.1.49
   CO(2) + ADP + phosphoenolpyruvate <-> ATP + oxaloacetate  (intracellular)
   Genes: L2BCAN2_00751 or MetaCyc_GJU4_751_MONOMER

16. pyruvate:ferredoxin 2-oxidoreductase (CoA-acetylating) (MNXR56605_i), EC 1.2.7.-, 1.2.7.1
   H(+) + CO(2) + reduced ferredoxin + acetyl-CoA(4-) <-> CoA + oxidized ferredoxin + pyruvate  (intracellular)
   Genes: L2BCAN2_00251 or L2BCAN2_00252 or L2BCAN2_00253 or L2BCAN2_00585

17. ATP:pyruvate 2-O-phosphotransferase (MNXR4545_i), EC 2.7.1.40
   pyruvate + ATP <-> H(+) + ADP + phosphoenolpyruvate  (intracellular)
   Genes: L2BCAN2_00343 or L2BCAN2_00526 or MetaCyc_GJU4_351_MONOMER

18. (S)-Lactate:NAD+ oxidoreductase (MNXR3215_i), EC 1.1.1.27
   H(+) + NADH(2-) + pyruvate <-> (S)-lactate + NAD(+)  (intracellular)

19. ATP:D-fructose-6-phosphate 1-phosphotransferase (MNXR39694_i), EC 2.7.1.11
   H(+) + D-fructofuranose 1,6-bisphosphate(4-) + ADP <-> ATP + beta-D-fructofuranose 6-phosphate(2-)  (intracellular)
   Genes: L2BCAN2_00207

20. alpha-D-Glucose 6-phosphate ketol-isomerase (MNXR35757_i), EC 5.3.1.9
   beta-D-fructofuranose 6-phosphate(2-) <-> alpha-D-glucose 6-phosphate(2-)  (intracellular)
   Genes: L2BCAN2_00392 or MetaCyc_GJU4_399_MONOMER

21. alpha-D-Glucose 6-phosphate ketol-isomerase (MNXR6501_i), EC 5.1.3.15, 5.3.1.9
   alpha-D-glucose 6-phosphate(2-) <-> beta-D-glucose 6-phosphate(2-)  (intracellular)
   Genes: L2BCAN2_00392

22. D-glucose-6-phosphate aldose-ketose-isomerase (MNXR31472_i), EC 5.3.1.9
   beta-D-fructofuranose 6-phosphate(2-) <-> beta-D-glucose 6-phosphate(2-)  (intracellular)
   Genes: L2BCAN2_00392 or MetaCyc_GJU4_399_MONOMER

23. ATP:beta-D-glucose 6-phosphotransferase (MNXR5673_i), EC 2.7.1.1, 2.7.1.2
   H(+) + beta-D-glucose 6-phosphate(2-) + ADP <-> beta-D-glucose + ATP  (intracellular)

24. D-glucose 1-epimerase (MNXR6549_i), EC 5.1.3.3
   beta-D-glucose <-> alpha-D-glucose  (intracellular)

25. alpha-D-Glucose 1-phosphate 1,6-phosphomutase (MNXR34277_i), EC 5.4.2.10, 5.4.2.2, 5.4.2.5, 5.4.2.6, 5.4.2.8
   alpha-D-glucose 6-phosphate(2-) <-> alpha-D-glucose 1-phosphate(2-)  (intracellular)
   Genes: MetaCyc_GJU4_309_MONOMER

26. D-Fructose-1,6-bisphosphate 1-phosphohydrolase (MNXR39683_i), EC 3.1.3.11
   H2O + D-fructofuranose 1,6-bisphosphate(4-) <-> beta-D-fructofuranose 6-phosphate(2-) + phosphate  (intracellular)
   Genes: L2BCAN2_00207

27. ADP:D-fructose-6-phosphate 1-phosphotransferase (MNXR39702_i), EC 2.7.1.146
   H(+) + AMP + D-fructofuranose 1,6-bisphosphate(4-) <-> ADP + beta-D-fructofuranose 6-phosphate(2-)  (intracellular)
   Genes: L2BCAN2_00207